Cardiolipin Biosynthesis CL(16:0/18:1(9Z)/20:3(11Z,14Z,17Z)/20:3(11Z,14Z,17Z)) (SMP0280625)

Organism: Mus musculus
Category: Metabolite Pathway / Metabolic

Description
Cardiolipin (CL) is an important component of the inner mitochondrial membrane where it constitutes about 20% of the total lipid composition. It is essential for the optimal function of numerous enzymes that are involved in mitochondrial energy metabolism (Wikipedia). Cardiolipin biosynthesis occurs mainly in the mitochondria, but there also exists an alternative synthesis route for CDP-diacylglycerol that takes place in the endoplasmic reticulum. This second route may supplement this pathway. All membrane-localized enzymes are coloured dark green in the image. First, dihydroxyacetone phosphate (or glycerone phosphate) from glycolysis is used by the cytosolic enzyme glycerol-3-phosphate dehydrogenase [NAD(+)] to synthesize sn-glycerol 3-phosphate. Second, the mitochondrial outer membrane enzyme glycerol-3-phosphate acyltransferase esterifies an acyl-group to the sn-1 position of sn-glycerol 3-phosphate to form 1-acyl-sn-glycerol 3-phosphate (lysophosphatidic acid or LPA). Third, the enzyme 1-acyl-sn-glycerol-3-phosphate acyltransferase converts LPA into phosphatidic acid (PA or 1,2-diacyl-sn-glycerol 3-phosphate) by esterifying an acyl-group to the sn-2 position of the glycerol backbone. PA is then transferred to the inner mitochondrial membrane to continue cardiolipin synthesis. Fourth, magnesium-dependent phosphatidate cytidylyltransferase catalyzes the conversion of PA into CDP-diacylglycerol. Fifth, CDP-diacylglycerol--glycerol-3-phosphate 3-phosphatidyltransferase synthesizes phosphatidylglycerophosphate (PGP). Sixth, phosphatidylglycerophosphatase and protein-tyrosine phosphatase dephosphorylates PGP to form phosphatidylglycerol (PG). Last, cardiolipin synthase catalyzes the synthesis of cardiolipin by transferring a phosphatidyl group from a second CDP-diacylglycerol to PG. It requires a divalent metal cation cofactor.

Proteins
Glycerol-3-phosphate dehydrogenase [NAD(+)], cytoplasmic (Gpd1, P13707); Glycerol-3-phosphate dehydrogenase [NAD(+)], cytoplasmic (Gpd1, Q5DTS5); 1-Acyl-sn-glycerol-3-phosphate acyltransferase epsilon (Agpat5, Q9D1E8); 1-acyl-sn-glycerol-3-phosphate acyltransferase epsilon (Agpat5, Q8CGN6); Phosphatidate cytidylyltransferase 2 (Cds2, Q99L43); Phosphatidate cytidylyltransferase 2 (Cds2, Q6NSU1); CDP-diacylglycerol--glycerol-3-phosphate 3-phosphatidyltransferase, mitochondrial (Pgs1, Q8BHF7); CDP-diacylglycerol--glycerol-3-phosphate 3-phosphatidyltransferase, mitochondrial (Pgs1, Q8R4R7); Phosphatidylglycerophosphatase and protein-tyrosine phosphatase 1 (Ptpmt1, Q66GT5); Phosphatidylglycerophosphatase and protein-tyrosine phosphatase 1 (Ptpmt1, Q9D622); Glycerol-3-phosphate acyltransferase; Cardiolipin synthase

Genes in the diagram
Gpam, Crls1

Metabolites
CDP-DG(16:0/18:1(9Z)); Coenzyme A; Cytidine monophosphate; Cytidine triphosphate; Dihydroxyacetone phosphate; Glycerol 3-phosphate; Hydrogen Ion; LysoPA(16:0/0:0); NAD; NADH; Oleoyl-CoA; PA(16:0/18:1(9Z)); PG(16:0/16:0); PGP(16:0/18:1(9Z)); Phosphate; Pyrophosphate; Water

Reactions among these elements
1. Dihydroxyacetone phosphate + NADH => Glycerol 3-phosphate + NAD; catalyst: Glycerol-3-phosphate dehydrogenase [NAD(+)], cytoplasmic (Gpd1)
2. LysoPA(16:0/0:0) + Oleoyl-CoA => PA(16:0/18:1(9Z)) + Coenzyme A; catalyst: 1-Acyl-sn-glycerol-3-phosphate acyltransferase epsilon (Agpat5)
3. Cytidine triphosphate + PA(16:0/18:1(9Z)) => Pyrophosphate + CDP-DG(16:0/18:1(9Z)); catalyst: Phosphatidate cytidylyltransferase 2 (Cds2)
4. CDP-DG(16:0/18:1(9Z)) + Glycerol 3-phosphate => PGP(16:0/18:1(9Z)) + Cytidine monophosphate; catalyst: CDP-diacylglycerol--glycerol-3-phosphate 3-phosphatidyltransferase, mitochondrial (Pgs1)

References
PMID 3027100, PMID 3755721, PMID 3015943, PMID 1721057, PMID 16682971, PMID 16141072